B_fragilis (behzadk/ParaGEM): Galactose metabolism
Organism: an organism or community that the file does not name
4 reactions and 2 genes.
The model file names no subsystems; reactions are grouped by the subsystem or pathway that their identifiers have in BiGG, VMH, KEGG or MetaCyc, so a group may be only a fragment of its pathway.

- Alpha-D-Galactose 1-phosphate + H+ + UTP <=> Diphosphate + UDPgalactose in the cytosol. Galactose 1 phosphate uridylyltransferase (EC 2.7.7.64), no gene assigned.
- H2O + Raffinose => D-Galactose + Sucrose in the cytosol. Raffinose galactohydrolase (EC 3.2.1.22), encoded by CAH06254_1.
- H2O + Tryptophanyl-beta-D-glucuronide => D-Glucuronate + H+ + L-Tryptophan in the cytosol. Beta-glucuronidase (tryptophanyl), encoded by CAH06099_1.
- L-Tryptophan + UDP-D-glucuronate <=> UDP + Tryptophanyl-beta-D-glucuronide in the cytosol. Glucuronosyltransferase (tryptophanyl), no gene assigned.

Genes: CAH06099_1, CAH06254_1